Path2Models BMID000000140325: beta-Alanine metabolism
Organism: Ammonifex degensii (strain DSM 10501 / KC4)
6 reactions and 9 genes.
The model assigns no subsystems; reactions are grouped by the KEGG pathway of their KEGG reaction, so a group may be only a fragment of its pathway. Arrows are two-way because the pipeline did not curate directions.

- H(+) + 5'-S-methyl-5'-thioadenosine + spermine(4+) <-> spermidine(3+) + S-adenosylmethioninaminium in the intracellular. S-adenosylmethioninamine:spermidine 3-aminopropyltransferase (EC 2.5.1.16, 2.5.1.22), encoded by Adeg_0206 or Adeg_1879 or MetaCyc_GHG1_1926_MONOMER.
- H(+) + diphosphate(3-) + AMP + (R)-pantothenate <-> beta-alanine zwitterion + ATP + (R)-pantoate in the intracellular. (R)-Pantoate:beta-alanine ligase (AMP-forming) (EC 6.3.2.1), encoded by Adeg_1876 or MetaCyc_GHG1_1137_MONOMER or MetaCyc_GHG1_1923_MONOMER.
- H(+) + L-aspartate(1-) <-> CO(2) + beta-alanine zwitterion in the intracellular. L-aspartate 1-carboxy-lyase (beta-alanine-forming) (EC 4.1.1.11, 4.1.1.15), encoded by Adeg_1875 or MetaCyc_GHG1_1922_MONOMER.
- 2 H(+) + H2O + N-carbamoyl-beta-alaninate <-> CO(2) + beta-alanine zwitterion + NH4(+) in the intracellular. N-Carbamoyl-beta-alanine amidohydrolase (EC 3.5.1.6), no gene assigned.
- H(+) + uracil + NADPH <-> NADP(+) + 5,6-dihydrouracil in the intracellular. 5,6-Dihydrouracil:NADP+ oxidoreductase (EC 1.3.1.1, 1.3.1.2), no gene assigned.
- H2O + 5,6-dihydrouracil <-> H(+) + N-carbamoyl-beta-alaninate in the intracellular. 5,6-Dihydrouracil amidohydrolase (EC 3.5.2.2), encoded by MetaCyc_GHG1_1028_MONOMER.